Cholesterol metabolism in Homo sapiens (part 2 of 2)
Subsystem of iPSC_DA (opencobra/cobratoolbox), a genome-scale metabolic model of Homo sapiens. It holds 208 reactions and 30 genes.

reaction | equation | compartment | EC | gene rule | PMID
Steryl-Ester Acylhydrolase | H2O + Cholesterol-Ester-7-Tetrade → Cholesterol + 7Z-Tetradecenoic Acid | endoplasmic reticulum | - | LIPA or CEL | -
Acyl Coenzyme A:Cholesterol O-Acyltransferase | Cholesterol + 5Z-Tetradecenoyl Coenzyme A → CoA + Cholesterol-Ester-5-Tetra | endoplasmic reticulum | - | SOAT1 or SOAT2 | -
Steryl-Ester Acylhydrolase | H2O + Cholesterol-Ester-5-Tetra → Cholesterol + 5Z-Tetradecenoic Acid | endoplasmic reticulum | - | LIPA or CEL | -
Acyl Coenzyme A:Cholesterol O-Acyltransferase | Cholesterol + Pentadecanoyl Coenzyme A → CoA + Cholest-5-En-3B-Yl (Pentadecanoate) | endoplasmic reticulum | - | SOAT1 or SOAT2 | -
Steryl-Ester Acylhydrolase | H2O + Cholest-5-En-3B-Yl (Pentadecanoate) → H+ + Cholesterol + Pentadecanoic Acid | endoplasmic reticulum | - | LIPA or CEL | -
Acyl Coenzyme A:Cholesterol O-Acyltransferase | Cholesterol + 7Z-Hexadecenoyl Coenzyme A → CoA + Cholesterol-Ester-7-Hexa | endoplasmic reticulum | - | SOAT1 or SOAT2 | -
Steryl-Ester Acylhydrolase | H2O + Cholesterol-Ester-7-Hexa → Cholesterol + 7Z-Hexadecenoic Acid | endoplasmic reticulum | - | LIPA or CEL | -
Acyl Coenzyme A:Cholesterol O-Acyltransferase | Cholesterol + Heptadecanoyl Coenzyme A → CoA + Cholest-5-En-3B-Yl (Heptadecanoate) | endoplasmic reticulum | - | SOAT1 or SOAT2 | -
Steryl-Ester Acylhydrolase | H2O + Cholest-5-En-3B-Yl (Heptadecanoate) → H+ + Cholesterol + Margaric Acid | endoplasmic reticulum | - | LIPA or CEL | -
Acyl Coenzyme A:Cholesterol O-Acyltransferase | Cholesterol + 10Z-Heptadecenoyl Coenzyme A → CoA + Cholest-5-En-3B-Yl (9Z-Heptadecenoate) | endoplasmic reticulum | - | SOAT1 or SOAT2 | -
Acyl Coenzyme A:Cholesterol O-Acyltransferase | Cholesterol + 9Z-Heptadecenoyl Coenzyme A → CoA + Cholesterol-Ester-9-Heptade | endoplasmic reticulum | - | SOAT1 or SOAT2 | -
Steryl-Ester Acylhydrolase | H2O + Cholesterol-Ester-9-Heptade → Cholesterol + 9Z-Heptadecenoic Acid | endoplasmic reticulum | - | LIPA or CEL | -
Acyl Coenzyme A:Cholesterol O-Acyltransferase | Cholesterol + 13Z-Octadecenoyl Coenzyme A → CoA + Cholesterol-Ester-13-Octade | endoplasmic reticulum | - | SOAT1 or SOAT2 | -
Steryl-Ester Acylhydrolase | H2O + Cholesterol-Ester-13-Octade → Cholesterol + 13Z-Octadecenoic Acid | endoplasmic reticulum | - | LIPA or CEL | -
Acyl Coenzyme A:Cholesterol O-Acyltransferase | Cholesterol + 11Z-Octadecenoyl Coenzyme A → CoA + Cholesterol-Ester-Cis-Vac | endoplasmic reticulum | - | SOAT1 or SOAT2 | -
Steryl-Ester Acylhydrolase | H2O + Cholesterol-Ester-Cis-Vac → H+ + Cholesterol + Vaccenic Acid | endoplasmic reticulum | - | LIPA or CEL | -
Acyl Coenzyme A:Cholesterol O-Acyltransferase | Cholesterol + 9E-Octadecenoic Acid → CoA + Cholesterol-Ester-9-Octa | endoplasmic reticulum | - | SOAT1 or SOAT2 | -
Steryl-Ester Acylhydrolase | H2O + Cholesterol-Ester-9-Octa → H+ + Cholesterol + (9E)-Octadecenoic Acid | endoplasmic reticulum | - | LIPA or CEL | -
Acyl Coenzyme A:Cholesterol O-Acyltransferase | Cholesterol + 7Z-Octadecenoyl Coenzyme A → CoA + Cholesterol-Ester-7-Octade | endoplasmic reticulum | - | SOAT1 or SOAT2 | -
Acyl Coenzyme A:Cholesterol O-Acyltransferase | Cholesterol + (6Z,9Z)-Octadecadienoyl Coenzyme A → CoA + Cholesterol-Ester-6,9-Octa | endoplasmic reticulum | - | SOAT1 or SOAT2 | -
Steryl-Ester Acylhydrolase | H2O + Cholesterol-Ester-6,9-Octa → H+ + Cholesterol + Linoelaidic Acid (All Trans C18:2) | endoplasmic reticulum | - | LIPA or CEL | -
Acyl Coenzyme A:Cholesterol O-Acyltransferase | Cholesterol + Nonadecanoyl Coenzyme A → CoA + Cholest-5-En-3Beta-Yl Nonadecanoate | endoplasmic reticulum | - | SOAT1 or SOAT2 | -
Steryl-Ester Acylhydrolase | H2O + Cholest-5-En-3Beta-Yl Nonadecanoate → Cholesterol + Nonadecanoic Acid | endoplasmic reticulum | - | LIPA or CEL | -
Acyl Coenzyme A:Cholesterol O-Acyltransferase | Cholesterol + Arachidoyl Coenzyme A → CoA + Cholest-5-En-3Beta-Yl Eicosanoate | endoplasmic reticulum | - | SOAT1 or SOAT2 | -
Steryl-Ester Acylhydrolase | H2O + Cholest-5-En-3Beta-Yl Eicosanoate → H+ + Cholesterol + Arachidic Acid | endoplasmic reticulum | - | LIPA or CEL | -
Acyl Coenzyme A:Cholesterol O-Acyltransferase | Cholesterol + 13Z-Eicosenoyl Coenzyme A → CoA + Cholesterol-Ester-13-Eicose | endoplasmic reticulum | - | SOAT1 or SOAT2 | -
Steryl-Ester Acylhydrolase | H2O + Cholesterol-Ester-13-Eicose → Cholesterol + 13Z-Eicosenoic Acid | endoplasmic reticulum | - | LIPA or CEL | -
Acyl Coenzyme A:Cholesterol O-Acyltransferase | Cholesterol + 11Z-Eicosenoyl Coenzyme A → CoA + Cholest-5-En-3Beta-Yl (11Z-Eicosenoate) | endoplasmic reticulum | - | SOAT1 or SOAT2 | -
Steryl-Ester Acylhydrolase | H2O + Cholest-5-En-3Beta-Yl (11Z-Eicosenoate) → H+ + Cholesterol + 11-Cis-Eicosenoate | endoplasmic reticulum | - | LIPA or CEL | -
Acyl Coenzyme A:Cholesterol O-Acyltransferase | Cholesterol + 9Z-Eicosenoyl Coenzyme A → CoA + Cholesterol-Ester-9-Eicose | endoplasmic reticulum | - | SOAT1 or SOAT2 | -
Steryl-Ester Acylhydrolase | H2O + Cholesterol-Ester-9-Eicose → Cholesterol + 9Z-Eicosenoic Acid | endoplasmic reticulum | - | LIPA or CEL | -
Acyl Coenzyme A:Cholesterol O-Acyltransferase | Cholesterol + 8Z,11Z-Eicosadienoyl Coenzyme A → CoA + Cholesterol-Ester-8,11-Eico | endoplasmic reticulum | - | SOAT1 or SOAT2 | -
Steryl-Ester Acylhydrolase | H2O + Cholesterol-Ester-8,11-Eico → Cholesterol + 8Z,11Z-Eicosadienoic Acid | endoplasmic reticulum | - | LIPA or CEL | -
Acyl Coenzyme A:Cholesterol O-Acyltransferase | Cholesterol + 5Z,8Z,11Z-Eicosatrienoyl Coenzyme A → CoA + Cholesterol-Ester-5,8,11-Eico | endoplasmic reticulum | - | SOAT1 or SOAT2 | -
Steryl-Ester Acylhydrolase | H2O + Cholesterol-Ester-5,8,11-Eico → Cholesterol + 5Z,8Z,11Z-Eicosatrienoic Acid | endoplasmic reticulum | - | LIPA or CEL | -
Acyl Coenzyme A:Cholesterol O-Acyltransferase | Cholesterol + Heneicosanoyl Coenzyme A → CoA + Cholesterol-Ester-Heneico | endoplasmic reticulum | - | SOAT1 or SOAT2 | -
Steryl-Ester Acylhydrolase | H2O + Cholesterol-Ester-Heneico → Cholesterol + Heneicosanoic Acid | endoplasmic reticulum | - | LIPA or CEL | -
Acyl Coenzyme A:Cholesterol O-Acyltransferase | Cholesterol + Docosanoyl Coenzyme A → CoA + Cholest-5-En-3Beta-Yl Docosanoate | endoplasmic reticulum | - | SOAT1 or SOAT2 | -
Steryl-Ester Acylhydrolase | H2O + Cholest-5-En-3Beta-Yl Docosanoate → H+ + Cholesterol + Docosanoic Acid | endoplasmic reticulum | - | LIPA or CEL | -
Acyl Coenzyme A:Cholesterol O-Acyltransferase | Cholesterol + Docosenoyl Coenzyme A → CoA + Cholest-5-En-3B-Yl (13Z-Docosenoate) | endoplasmic reticulum | - | SOAT1 or SOAT2 | -
Steryl-Ester Acylhydrolase | H2O + Cholest-5-En-3B-Yl (13Z-Docosenoate) → H+ + Cholesterol + 13-Docosenoate | endoplasmic reticulum | - | LIPA or CEL | -
Acyl Coenzyme A:Cholesterol O-Acyltransferase | Cholesterol + 11Z-Docosenoyl Coenzyme A → CoA + Cholesterol-Ester-11-Docose | endoplasmic reticulum | - | SOAT1 or SOAT2 | -
Steryl-Ester Acylhydrolase | H2O + Cholesterol-Ester-11-Docose → Cholesterol + 11Z-Docosenoic Acid | endoplasmic reticulum | - | LIPA or CEL | -
Acyl Coenzyme A:Cholesterol O-Acyltransferase | Cholesterol + Tricosanoyl Coenzyme A → CoA + Cholesterol-Ester-Trico | endoplasmic reticulum | - | SOAT1 or SOAT2 | -
Steryl-Ester Acylhydrolase | H2O + Cholesterol-Ester-Trico → Cholesterol + Tricosanoic Acid | endoplasmic reticulum | - | LIPA or CEL | -
Acyl Coenzyme A:Cholesterol O-Acyltransferase | Cholesterol + Tetracosanoyl Coenzyme A → CoA + Cholesterol-Ester-Tetraco | endoplasmic reticulum | - | SOAT1 or SOAT2 | -
Steryl-Ester Acylhydrolase | H2O + Cholesterol-Ester-Tetraco → H+ + Cholesterol + Lignocerate | endoplasmic reticulum | - | LIPA or CEL | -
Acyl Coenzyme A:Cholesterol O-Acyltransferase | Cholesterol + Cis-15-Tetracosenoyl Coenzyme A → CoA + Cholest-5-En-3Beta-Yl (15Z-Tetracosenoate) | endoplasmic reticulum | - | SOAT1 or SOAT2 | -
Steryl-Ester Acylhydrolase | H2O + Cholest-5-En-3Beta-Yl (15Z-Tetracosenoate) → H+ + Cholesterol + Nervonic Acid | endoplasmic reticulum | - | LIPA or CEL | -
Acyl Coenzyme A:Cholesterol O-Acyltransferase | Cholesterol + Hexacosanoyl Coenzyme A → CoA + Cholesterol-Ester-Hexacosa | endoplasmic reticulum | - | SOAT1 or SOAT2 | -
Steryl-Ester Acylhydrolase | H2O + Cholesterol-Ester-Hexacosa → H+ + Cholesterol + Cerotic Acid | endoplasmic reticulum | - | LIPA or CEL | -
Acyl Coenzyme A:Cholesterol O-Acyltransferase | Cholesterol + 17Z-Hexacosenoyl Coenzyme A → CoA + Cholesterol-Ester-Hexecose | endoplasmic reticulum | - | SOAT1 or SOAT2 | -
Steryl-Ester Acylhydrolase | H2O + Cholesterol-Ester-Hexecose → Cholesterol + 17Z-Hexacosenoic Acid | endoplasmic reticulum | - | LIPA or CEL | -
Acyl Coenzyme A:Cholesterol O-Acyltransferase | Cholesterol + Stearidonoyl Coenzyme A → CoA + Cholesterol-Ester-6,9,12,15-Octa | endoplasmic reticulum | - | SOAT1 or SOAT2 | -
Steryl-Ester Acylhydrolase | H2O + Cholesterol-Ester-6,9,12,15-Octa → H+ + Cholesterol + Stearidonic Acid C18:4, N-3 | endoplasmic reticulum | - | LIPA or CEL | -
Acyl Coenzyme A:Cholesterol O-Acyltransferase | Cholesterol + (8Z,11Z,14Z,17Z)-Eicosatetraenoyl Coenzyme A → CoA + Cholesterol-Ester-8,11,14,17-Eico | endoplasmic reticulum | - | SOAT1 or SOAT2 | -
Steryl-Ester Acylhydrolase | H2O + Cholesterol-Ester-8,11,14,17-Eico → H+ + Cholesterol + Omega-3-Arachidonic Acid | endoplasmic reticulum | - | LIPA or CEL | -
Acyl Coenzyme A:Cholesterol O-Acyltransferase | Cholesterol + Eicosa-5,8,11,14,17-All-Cis-Pentaenoyl Coenzyme A → CoA + Cholest-5-En-3Beta-Yl (5Z,8Z,11Z,14Z,17Z-Eicosapentaenoate) | endoplasmic reticulum | - | SOAT1 or SOAT2 | -
Steryl-Ester Acylhydrolase | H2O + Cholest-5-En-3Beta-Yl (5Z,8Z,11Z,14Z,17Z-Eicosapentaenoate) → H+ + Cholesterol + Timnodonic Acid C20:5, N-3 | endoplasmic reticulum | - | LIPA or CEL | -
Acyl Coenzyme A:Cholesterol O-Acyltransferase | Cholesterol + Docosa-7,10,13,16,19-All-Cis-Pentaenoyl Coenzyme A → CoA + Cholest-5-En-3Beta-Yl (7Z,10Z,13Z,16Z,19Z-Docosapentaenoate) | endoplasmic reticulum | - | SOAT1 or SOAT2 | -
Steryl-Ester Acylhydrolase | H2O + Cholest-5-En-3Beta-Yl (7Z,10Z,13Z,16Z,19Z-Docosapentaenoate) → H+ + Cholesterol + Docosapentaenoic Acid | endoplasmic reticulum | - | LIPA or CEL | -
Acyl Coenzyme A:Cholesterol O-Acyltransferase | Cholesterol + (9Z,12Z,15Z,18Z,21Z)-Tetracosapentaenoyl Coenzyme A → CoA + Cholesterol-Ester-9,12,15,18,21-Tetra | endoplasmic reticulum | - | SOAT1 or SOAT2 | -
Steryl-Ester Acylhydrolase | H2O + Cholesterol-Ester-9,12,15,18,21-Tetra → H+ + Cholesterol + 9Z,12Z,15Z,18Z,21Z-Tetracosapentaenoic Acid | endoplasmic reticulum | - | LIPA or CEL | -
Acyl Coenzyme A:Cholesterol O-Acyltransferase | Cholesterol + Tetracosa-6,9,12,15,18,21-All-Cis-Hexaenoyl Coenzyme A → CoA + Cholesterol-Ester-6,9,12,15,18,21-Tetra | endoplasmic reticulum | - | SOAT1 or SOAT2 | -
Steryl-Ester Acylhydrolase | H2O + Cholesterol-Ester-6,9,12,15,18,21-Tetra → H+ + Cholesterol + 6Z,9Z,12Z,15Z,18Z,21Z-Tetracosahexaenoic Acid | endoplasmic reticulum | - | LIPA or CEL | -
Acyl Coenzyme A:Cholesterol O-Acyltransferase | Cholesterol + Cervonyl Coenzyme A → CoA + Cholest-5-En-3Beta-Yl (4Z,7Z,10Z,13Z,16Z,19Z-Docosahexaenoate) | endoplasmic reticulum | - | SOAT1 or SOAT2 | -
Steryl-Ester Acylhydrolase | H2O + Cholest-5-En-3Beta-Yl (4Z,7Z,10Z,13Z,16Z,19Z-Docosahexaenoate) → H+ + Cholesterol + Cervonic Acid, C22:6 N-3 | endoplasmic reticulum | - | LIPA or CEL | -
Acyl Coenzyme A:Cholesterol O-Acyltransferase | Cholesterol + 11Z,14Z,17Z-Eicosatrienoyl Coenzyme A → CoA + Cholesterol-Ester-11,14,17-Eico | endoplasmic reticulum | - | SOAT1 or SOAT2 | -
Steryl-Ester Acylhydrolase | H2O + Cholesterol-Ester-11,14,17-Eico → Cholesterol + 11Z,14Z,17Z-Eicosatrienoic Acid | endoplasmic reticulum | - | LIPA or CEL | -
Acyl Coenzyme A:Cholesterol O-Acyltransferase | Cholesterol + 13Z,16Z,19Z-Docosatrienoyl Coenzyme A → CoA + Cholesterol-Ester-13,16,19-Doco | endoplasmic reticulum | - | SOAT1 or SOAT2 | -
Steryl-Ester Acylhydrolase | H2O + Cholesterol-Ester-13,16,19-Doco → Cholesterol + 13Z,16Z,19Z-Docosatrienoic Acid | endoplasmic reticulum | - | LIPA or CEL | -
Acyl Coenzyme A:Cholesterol O-Acyltransferase | Cholesterol + 10Z,13Z,16Z,19Z-Docosatetraenoyl Coenzyme A → CoA + Cholesterol-Ester-10,13,16,19-Docosa | endoplasmic reticulum | - | SOAT1 or SOAT2 | -
Acyl Coenzyme A:Cholesterol O-Acyltransferase | Cholesterol + 12Z,15Z,18Z,21Z-Tetracosatetraenoyl Coenzyme A → CoA + Cholesterol-Ester-12,15,18,21-Tetracosa | endoplasmic reticulum | - | SOAT1 or SOAT2 | -
Acyl Coenzyme A:Cholesterol O-Acyltransferase | Cholesterol + Dihomo-Gamma-Linolenyl Coenzyme A → CoA + Cholest-5-En-3Beta-Yl (8Z,11Z,14Z-Eicosatrienoate) | endoplasmic reticulum | - | SOAT1 or SOAT2 | -
Steryl-Ester Acylhydrolase | H2O + Cholest-5-En-3Beta-Yl (8Z,11Z,14Z-Eicosatrienoate) → H+ + Cholesterol + Dihomo-Gamma-Linolenate | endoplasmic reticulum | - | LIPA or CEL | -
Acyl Coenzyme A:Cholesterol O-Acyltransferase | Cholesterol + Adrenoyl Coenzyme A → CoA + Cholest-5-En-3Beta-Yl (7Z,10Z,13Z,16Z-Docosatetraenoate) | endoplasmic reticulum | - | SOAT1 or SOAT2 | -
Steryl-Ester Acylhydrolase | H2O + Cholest-5-En-3Beta-Yl (7Z,10Z,13Z,16Z-Docosatetraenoate) → H+ + Cholesterol + Adrenic Acid | endoplasmic reticulum | - | LIPA or CEL | -
Acyl Coenzyme A:Cholesterol O-Acyltransferase | Cholesterol + (9Z,12Z,15Z,18Z)-Tetracosatetraenoyl Coenzyme A → CoA + Cholesterol-Ester-9,12,15,18-Tetraco | endoplasmic reticulum | - | SOAT1 or SOAT2 | -
Steryl-Ester Acylhydrolase | H2O + Cholesterol-Ester-9,12,15,18-Tetraco → H+ + Cholesterol + 9Z,12Z,15Z,18Z-Tetracosatetraenoic Acid | endoplasmic reticulum | - | LIPA or CEL | -
Acyl Coenzyme A:Cholesterol O-Acyltransferase | Cholesterol + Tetracosa-6,9,12,15,18-All-Cis-Pentaenoyl Coenzyme A → CoA + Cholesterol-Ester-6,9,12,15,18-Tetraco | endoplasmic reticulum | - | SOAT1 or SOAT2 | -
Steryl-Ester Acylhydrolase | H2O + Cholesterol-Ester-6,9,12,15,18-Tetraco → H+ + Cholesterol + 6Z,9Z,12Z,15Z,18Z-Tetracosapentaenoic Acid | endoplasmic reticulum | - | LIPA or CEL | -
Acyl Coenzyme A:Cholesterol O-Acyltransferase | Cholesterol + (4Z,7Z,10Z,13Z,16Z)-Docosapentaenoyl Coenzyme A → CoA + Cholesterol-Ester-4,7,10,13,16-Docosa | endoplasmic reticulum | - | SOAT1 or SOAT2 | -
Steryl-Ester Acylhydrolase | H2O + Cholesterol-Ester-4,7,10,13,16-Docosa → H+ + Cholesterol + (4Z,7Z,10Z,13Z,16Z)-Docosa-4,7,10,13,16-Pentaenoic Acid | endoplasmic reticulum | - | LIPA or CEL | -
Acyl Coenzyme A:Cholesterol O-Acyltransferase | Cholesterol + (11Z,14Z)-Icosadienoyl Coenzyme A → CoA + Cholest-5-En-3Beta-Yl (11Z,14Z-Eicosadienoate) | endoplasmic reticulum | - | SOAT1 or SOAT2 | -
Steryl-Ester Acylhydrolase | H2O + Cholest-5-En-3Beta-Yl (11Z,14Z-Eicosadienoate) → Cholesterol + 11Z,14Z-Eicosadienoic Acid | endoplasmic reticulum | - | LIPA or CEL | -
Acyl Coenzyme A:Cholesterol O-Acyltransferase | Cholesterol + 13Z,16Z-Docosadienoyl Coenzyme A → CoA + Cholest-5-En-3Beta-Yl (13Z,16Z-Docosadienoate) | endoplasmic reticulum | - | SOAT1 or SOAT2 | -
Steryl-Ester Acylhydrolase | H2O + Cholest-5-En-3Beta-Yl (13Z,16Z-Docosadienoate) → Cholesterol + 13Z,16Z-Docosadienoic Acid | endoplasmic reticulum | - | LIPA or CEL | -
Acyl Coenzyme A:Cholesterol O-Acyltransferase | Cholesterol + 10Z,13Z,16Z-Docosatrienoyl Coenzyme A → CoA + Cholesterol-Ester-10,13,16-Docosa | endoplasmic reticulum | - | SOAT1 or SOAT2 | -
Presqualene-Diphosphate Diphosphate-Lyase (Reducing, Squalene-Forming) | H+ + NADPH + Presqualene Diphosphate → NADP+ + Diphosphate + Squalene | cytosol | - | FDFT1 | -
Squalene, NADPH:Oxygen Oxidoreductase (2, 3-Epoxidizing) | Oxygen + H+ + NADPH + Squalene → H2O + NADP+ + Squalene 2,3-Epoxide | cytosol | - | SQLE | -
(S)-2, 3-Epoxysqualene Mutase (Cyclizing, Lanosterol-Forming) | Squalene 2,3-Epoxide → Lanosterol | cytosol | - | LSS | -
RE3181C | CO2 + 3 Lanosterol → 2 H2O + 3 4,4-Dimethyl-5Alpha-Cholesta-8,14,24-Trien-3Beta-Ol + 4 One Carbon Unit | cytosol | - | - | -
4, 4-Dimethyl-5A-Cholesta-8, 24-Dien-3B-Ol:NADP+ D14-Oxidoreductase | H+ + NADPH + 4,4-Dimethyl-5Alpha-Cholesta-8,14,24-Trien-3Beta-Ol → NADP+ + 14-Demethyllanosterol | cytosol | - | LBR or TM7SF2 | -
Methylsterol Monooxygenase | Oxygen + H+ + NADPH + 14-Demethyllanosterol → H2O + NADP+ + 4?-Hydroxymethyl-4?-Methyl-5?-Cholesta-8,24-Dien-3?-Ol | cytosol | - | MSMO1 or FAXDC2 | -
Methylsterol Monooxygenase | Oxygen + H+ + NADPH + 4?-Hydroxymethyl-4?-Methyl-5?-Cholesta-8,24-Dien-3?-Ol → 2 H2O + NADP+ + 4?-Formyl-4?-Methyl-5?-Cholesta-8,24-Dien-3?-Ol | cytosol | - | MSMO1 or FAXDC2 | -
Methylsterol Monooxygenase | Oxygen + H+ + NADPH + 4?-Formyl-4?-Methyl-5?-Cholesta-8,24-Dien-3?-Ol → H2O + NADP+ + 4Alpha-Methylzymosterol-4-Carboxylate | cytosol | - | MSMO1 or FAXDC2 | -
3Beta-Hydroxysteroid-4Alpha-Carboxylate 3-Dehydrogenase (Decarboxylating) | NAD+ + 4Alpha-Methylzymosterol-4-Carboxylate → H+ + NADH + CO2 + 3-Keto-4-Methylzymosterol | cytosol | - | NSDHL | -
3Beta-Hydroxysteroid 3-Dehydrogenase | 3 H+ + NADP+ + 3-Keto-4-Methylzymosterol ⇌ NADPH + 4Alpha-Methylzymosterol | cytosol | - | HSD17B7 | -
Methylsterol Monooxygenase | Oxygen + H+ + NADPH + 4Alpha-Methylzymosterol → H2O + NADP+ + 4?-Hydroxymethyl-5?-Cholesta-8,24-Dien-3?-Ol | cytosol | - | MSMO1 or FAXDC2 | -
Methylsterol Monooxygenase | Oxygen + H+ + NADPH + 4?-Hydroxymethyl-5?-Cholesta-8,24-Dien-3?-Ol → 2 H2O + NADP+ + 4?-Formyl-5?-Cholesta-8,24-Dien-3?-Ol | cytosol | - | MSMO1 or FAXDC2 | -
Methylsterol Monooxygenase | Oxygen + H+ + NADPH + 4?-Formyl-5?-Cholesta-8,24-Dien-3?-Ol → H2O + NADP+ + 4?-Carboxy-5?-Cholesta-8,24-Dien-3?-Ol | cytosol | - | MSMO1 or FAXDC2 | -
3Beta-Hydroxysteroid-4Alpha-Carboxylate 3-Dehydrogenase (Decarboxylating) | NADP+ + 4?-Carboxy-5?-Cholesta-8,24-Dien-3?-Ol → H+ + NADPH + CO2 + 5Alpha-Cholesta-8,24-Dien-3-One | cytosol | - | NSDHL | -
3Beta-Hydroxysteroid 3-Dehydrogenase | H+ + NADPH + 5Alpha-Cholesta-8,24-Dien-3-One → NADP+ + Zymosterol | cytosol | - | HSD17B7 | -
Cholestenol Delta-Isomerase | Zymosterol → 5Alpha-Cholesta-7,24-Dien-3Beta-Ol | cytosol | - | EBP | -
HMR 1516 | Oxygen + H+ + NADPH + 5Alpha-Cholesta-7,24-Dien-3Beta-Ol → 2 H2O + NADP+ + Cholesta-5,7,24-Trien-3Beta-Ol | cytosol | - | SC5D | -
7-Dehydrocholesterol Reductase | H+ + NADPH + Cholesta-5,7,24-Trien-3Beta-Ol ⇌ NADP+ + Desmosterol | cytosol | 1.3.1.21 | - | -
Cholesterol:NADP+ Delta24-Oxidoreductase | H+ + NADPH + Desmosterol → NADP+ + Cholesterol | cytosol | - | DHCR24 | -
Hydroxymethylglutaryl Coenzyme A Synthase (Ir) | H2O + Acetyl Coenzyme A + Acetoacetyl Coenzyme A → H+ + CoA + Hydroxymethylglutaryl Coenzyme A | mitochondrion | - | HMGCS2 | -
Hydroxymethylglutaryl Coenzyme A Lyase | Hydroxymethylglutaryl Coenzyme A → Acetyl Coenzyme A + Acetoacetate | mitochondrion | 4.1.3.4 | (HMGCL) or (HMGCLL1) | -
Acetoacetate:Coa Ligase (AMP-Forming) | CoA + Acetoacetate + ATP → Acetoacetyl Coenzyme A + AMP + Diphosphate | mitochondrion | 6.2.1.16 | AACS | -
Steryl-Ester Acylhydrolase | H2O + Cholesterol-Ester-Tridec → Cholesterol + Tridecanoic Acid | lysosome | - | LIPA or CEL | -
Steryl-Ester Acylhydrolase | H2O + Cholest-5-En-3B-Yl (Pentadecanoate) → H+ + Cholesterol + Pentadecanoic Acid | lysosome | - | LIPA or CEL | -
Steryl-Ester Acylhydrolase | H2O + Cholest-5-En-3Beta-Yl Nonadecanoate → Cholesterol + Nonadecanoic Acid | lysosome | - | LIPA or CEL | -
Steryl-Ester Acylhydrolase | H2O + Cholesterol-Ester-Trico → Cholesterol + Tricosanoic Acid | lysosome | - | LIPA or CEL | -
Steryl-Ester Acylhydrolase | H2O + Cholesterol-Ester-Tetraco → H+ + Cholesterol + Lignocerate | lysosome | - | LIPA or CEL | -